A KEGG organism pathway
Organism: Heyndrickxia coagulans DSM 1 = ATCC 7050 (Prokaryotes > Bacteria > Bacilli > Heyndrickxia)
Projected from a reference pathway through KEGG orthologs, so not all of it need apply to this organism.

Reactions
  Benzoyl phosphate => Benzoate. Benzoyl phosphate + H2O <=> Benzoate + Orthophosphate (R01421, EC 3.6.1.7). Catalysed by acylphosphatase: acyP (BF29_795).
  Benzamide => Benzoate. Benzamide + H2O <=> Benzoate + Ammonia (R05590, EC 3.5.1.4). Catalysed by amidase: amiE (BF29_1655), BF29_3056, BF29_3468.

This pathway is Aminobenzoate degradation - Heyndrickxia coagulans DSM 1 = ATCC 7050.
KEGG pathway bcoa00627
Class: Metabolism > Xenobiotics biodegradation and metabolism
